One subsystem of AGORA2 Escherichia coli KTE54, a genome-scale metabolic model of Escherichia coli KTE54, version 2.01: 7 reactions and 16 genes.

- D-Glucose 1-phosphate + GTP + H+ => GDP-glucose + Diphosphate in the cytosol. GTP:alpha-D-glucose-1-phosphate guanylyltransferase, encoded by A1SG_RS01540 or WP_001588231.1 or A1SG_RS10985 or WP_000011612.1.
- CDP-3,6-dideoxy-D-glucose <=> CDP-3,6-dideoxy-D-mannose in the cytosol. CDP-3,6-dideoxy-D-glucose 2-epimerase, encoded by WP_001306792.1 or A1SG_RS18620.
- ADP + D-Glucose 1-phosphate + H+ <=> ADP alpha-D-glucoside(2-) + phosphate in the cytosol. ADP:glucose-1-phosphate adenylyltransferase, encoded by WP_001090392.1.
- dTTP + D-Glucose 1-phosphate + H+ => dTDP-glucose(2-) + Diphosphate in the cytosol. Glucose-1-Phosphate Thymidylyltransferase (EC 2.7.7.24), encoded by A1SG_RS0122280 or A1SG_RS18605 or WP_000676063.1.
- dTDP-glucose(2-) => dTDP-4-dehydro-6-deoxy-alpha-D-glucose(2-) + H2O in the cytosol. DTDPglucose 4, 6-Dehydratase (EC 4.2.1.46), encoded by WP_001226594.1 or A1SG_RS18610.
- ADP + H+ + alpha-D-Ribose 5-phosphate <=> ADPribose + phosphate in the cytosol. ADP:D-ribose-5-phosphate adenylyltransferase, encoded by WP_000859527.1 or A1SG_RS14435.
- ATP + alpha-D-Ribose 5-phosphate <=> ADP + H+ + D-Ribose 1,5-bisphosphate in the cytosol. ATP:D-ribose-5-phosphate 1-phosphotransferase, encoded by A1SG_RS09590 or WP_000068076.1.

Genes: A1SG_RS01540, WP_001588231.1, A1SG_RS10985, WP_000011612.1, WP_001306792.1, A1SG_RS18620, WP_001090392.1, A1SG_RS0122280, A1SG_RS18605, WP_000676063.1, WP_000859527.1, A1SG_RS14435, A1SG_RS09590, WP_000068076.1, WP_001226594.1, A1SG_RS18610

Subsystem: Nucleotide sugar metabolism